Pathway: Biosynthesis of secondary metabolites - Klebsiella sp. X13 (part 1 of 3)
KEGG pathway rao01110
Organism: Klebsiella sp. X13 (Prokaryotes > Bacteria > Enterobacteria > Klebsiella)
Derived from the reference map by orthology, which does not show that the pathway is active here.
Class: Pathway map

Heme biosynthesis, plants and bacteria, glutamate => heme (module M00121, complete in this genome)
1) L-Glutamate <=> L-Glutamyl-tRNA(Glu). tRNA(Glu) + L-Glutamate + ATP <=> L-Glutamyl-tRNA(Glu) + Diphosphate + AMP (R05578, EC 6.1.1.17). Catalysed by glutamyl-tRNA synthetase: DSD31_07070.
2) L-Glutamyl-tRNA(Glu) <=> (S)-4-Amino-5-oxopentanoate. L-Glutamyl-tRNA(Glu) + NADPH + H+ <=> (S)-4-Amino-5-oxopentanoate + tRNA(Glu) + NADP+ (R04109, EC 1.2.1.70). Catalysed by glutamyl-tRNA reductase: DSD31_10190.
3) (S)-4-Amino-5-oxopentanoate <=> 5-Aminolevulinate. 5-Aminolevulinate <=> (S)-4-Amino-5-oxopentanoate (R02272, EC 5.4.3.8). Catalysed by glutamate-1-semialdehyde 2,1-aminomutase: hemL (DSD31_21010).
4) 5-Aminolevulinate <=> Porphobilinogen. 2 5-Aminolevulinate <=> Porphobilinogen + 2 H2O (R00036, EC 4.2.1.24). Catalysed by porphobilinogen synthase: DSD31_20245.
5) Porphobilinogen <=> Hydroxymethylbilane. 4 Porphobilinogen + H2O <=> Hydroxymethylbilane + 4 Ammonia (R00084, EC 2.5.1.61). Catalysed by hydroxymethylbilane synthase: DSD31_24860.
6) Hydroxymethylbilane <=> Uroporphyrinogen III. Hydroxymethylbilane <=> Uroporphyrinogen III + H2O (R03165, EC 4.2.1.75). Catalysed by uroporphyrinogen-III synthase: DSD31_24865.
7) Uroporphyrinogen III <=> Coproporphyrinogen III. Uroporphyrinogen III <=> Coproporphyrinogen III + 4 CO2 (R03197, EC 4.1.1.37). Catalysed by uroporphyrinogen decarboxylase: DSD31_24470.
8) Coproporphyrinogen III <=> Protoporphyrinogen IX. Coproporphyrinogen III + Oxygen <=> Protoporphyrinogen IX + 2 CO2 + 2 H2O (R03220, EC 1.3.3.3). Catalysed by coproporphyrinogen III oxidase: DSD31_06900. Alternatively: Coproporphyrinogen III + 2 S-Adenosyl-L-methionine <=> Protoporphyrinogen IX + 2 CO2 + 2 L-Methionine + 2 5'-Deoxyadenosine (R06895, EC 1.3.98.3). Catalysed by oxygen-independent coproporphyrinogen III oxidase: hemN (DSD31_25505).
9) Protoporphyrinogen IX <=> Protoporphyrin. Protoporphyrinogen IX + 3 Quinone <=> Protoporphyrin + 3 Hydroquinone (R09489, EC 1.3.5.3). Catalysed by menaquinone-dependent protoporphyrinogen oxidase: DSD31_24650.
10) Protoporphyrin <=> Heme. Protoporphyrin + Fe2+ <=> Heme + 2 H+ (R00310, EC 4.98.1.1). Catalysed by protoporphyrin/coproporphyrin ferrochelatase: DSD31_19510.

Valine/isoleucine biosynthesis, pyruvate => valine / 2-oxobutanoate => isoleucine (module M00019, complete in this genome)
1) Pyruvate <=> (S)-2-Acetolactate. (S)-2-Acetolactate + CO2 <=> 2 Pyruvate (R00226, EC 2.2.1.6). Catalysed by acetolactate synthase I/II/III large subunit: DSD31_00150, DSD31_04165, alsS (DSD31_11020), DSD31_21480, DSD31_25025; acetolactate synthase I/III small subunit: DSD31_00155, DSD31_21475; acetolactate synthase II small subunit: DSD31_25020.
2) (S)-2-Acetolactate <=> 3-Hydroxy-3-methyl-2-oxobutanoic acid (R05071, EC 1.1.1.86). Catalysed by ketol-acid reductoisomerase: DSD31_24995.
3) 3-Hydroxy-3-methyl-2-oxobutanoic acid <=> (R)-2,3-Dihydroxy-3-methylbutanoate. (R)-2,3-Dihydroxy-3-methylbutanoate + NADP+ <=> 3-Hydroxy-3-methyl-2-oxobutanoic acid + NADPH + H+ (R04440, EC 1.1.1.86). Catalysed by ketol-acid reductoisomerase: DSD31_24995.
* Alternative to steps 2-3: (S)-2-Acetolactate => (R)-2,3-Dihydroxy-3-methylbutanoate. (R)-2,3-Dihydroxy-3-methylbutanoate + NADP+ <=> (S)-2-Acetolactate + NADPH + H+ (R04439, EC 1.1.1.86). Catalysed by ketol-acid reductoisomerase: DSD31_24995.
4) (R)-2,3-Dihydroxy-3-methylbutanoate <=> 3-Methyl-2-oxobutanoic acid. (R)-2,3-Dihydroxy-3-methylbutanoate <=> 3-Methyl-2-oxobutanoic acid + H2O (R04441, EC 4.2.1.9). Catalysed by dihydroxy-acid dehydratase: DSD31_25010.
5) 3-Methyl-2-oxobutanoic acid <=> L-Valine. L-Valine + 2-Oxoglutarate <=> 3-Methyl-2-oxobutanoic acid + L-Glutamate (R01214, EC 2.6.1.42). Catalysed by branched-chain amino acid aminotransferase: ilvE (DSD31_25015).
6) New starting compound: 2-Oxobutanoate <=> (S)-2-Aceto-2-hydroxybutanoate. Pyruvate + 2-Oxobutanoate <=> (S)-2-Aceto-2-hydroxybutanoate + CO2 (R08648, EC 2.2.1.6). Catalysed by acetolactate synthase I/II/III large subunit: DSD31_00150, DSD31_04165, alsS, DSD31_21480, DSD31_25025; acetolactate synthase I/III small subunit: DSD31_00155, DSD31_21475; acetolactate synthase II small subunit: DSD31_25020.
7) (S)-2-Aceto-2-hydroxybutanoate <=> (R)-3-Hydroxy-3-methyl-2-oxopentanoate (R05069, EC 1.1.1.86). Catalysed by ketol-acid reductoisomerase: DSD31_24995.
8) (R)-3-Hydroxy-3-methyl-2-oxopentanoate <=> (R)-2,3-Dihydroxy-3-methylpentanoate. (R)-2,3-Dihydroxy-3-methylpentanoate + NADP+ <=> (R)-3-Hydroxy-3-methyl-2-oxopentanoate + NADPH + H+ (R05068, EC 1.1.1.86). Catalysed by ketol-acid reductoisomerase: DSD31_24995.
9) (R)-2,3-Dihydroxy-3-methylpentanoate <=> (S)-3-Methyl-2-oxopentanoic acid. (R)-2,3-Dihydroxy-3-methylpentanoate <=> (S)-3-Methyl-2-oxopentanoic acid + H2O (R05070, EC 4.2.1.9). Catalysed by dihydroxy-acid dehydratase: DSD31_25010.
10) (S)-3-Methyl-2-oxopentanoic acid <=> L-Isoleucine. L-Isoleucine + 2-Oxoglutarate <=> (S)-3-Methyl-2-oxopentanoic acid + L-Glutamate (R02199, EC 2.6.1.42). Catalysed by branched-chain amino acid aminotransferase: ilvE.

Histidine biosynthesis, PRPP => histidine (module M00026, complete in this genome)
1) 5-Phospho-alpha-D-ribose 1-diphosphate <=> 1-(5-Phospho-D-ribosyl)-ATP. 1-(5-Phospho-D-ribosyl)-ATP + Diphosphate <=> ATP + 5-Phospho-alpha-D-ribose 1-diphosphate (R01071, EC 2.4.2.17). Catalysed by ATP phosphoribosyltransferase: DSD31_08570.
2) 1-(5-Phospho-D-ribosyl)-ATP <=> Phosphoribosyl-AMP. 1-(5-Phospho-D-ribosyl)-ATP + H2O <=> Phosphoribosyl-AMP + Diphosphate (R04035, EC 3.6.1.31). Catalysed by phosphoribosyl-AMP cyclohydrolase / phosphoribosyl-ATP pyrophosphohydrolase: DSD31_08535.
3) Phosphoribosyl-AMP <=> 5-(5-Phospho-D-ribosylaminoformimino)-1-(5-phosphoribosyl)-imidazole-4-carboxamide. Phosphoribosyl-AMP + H2O <=> 5-(5-Phospho-D-ribosylaminoformimino)-1-(5-phosphoribosyl)-imidazole-4-carboxamide (R04037, EC 3.5.4.19). Catalysed by phosphoribosyl-AMP cyclohydrolase / phosphoribosyl-ATP pyrophosphohydrolase: DSD31_08535.
4) 5-(5-Phospho-D-ribosylaminoformimino)-1-(5-phosphoribosyl)-imidazole-4-carboxamide <=> N-(5'-Phospho-D-1'-ribulosylformimino)-5-amino-1-(5''-phospho-D-ribosyl)-4-imidazolecarboxamide (R04640, EC 5.3.1.16). Catalysed by phosphoribosylformimino-5-aminoimidazole carboxamide ribotide isomerase: hisA (DSD31_08545).
5) N-(5'-Phospho-D-1'-ribulosylformimino)-5-amino-1-(5''-phospho-D-ribosyl)-4-imidazolecarboxamide <=> D-erythro-1-(Imidazol-4-yl)glycerol 3-phosphate. N-(5'-Phospho-D-1'-ribulosylformimino)-5-amino-1-(5''-phospho-D-ribosyl)-4-imidazolecarboxamide + L-Glutamine <=> D-erythro-1-(Imidazol-4-yl)glycerol 3-phosphate + 1-(5'-Phosphoribosyl)-5-amino-4-imidazolecarboxamide + L-Glutamate (R04558, EC 4.3.2.10). Catalysed by imidazole glycerol-phosphate synthase subunit HisF: hisF (DSD31_08540); imidazole glycerol-phosphate synthase subunit HisH: hisH (DSD31_08550).
6) D-erythro-1-(Imidazol-4-yl)glycerol 3-phosphate <=> 3-(Imidazol-4-yl)-2-oxopropyl phosphate. D-erythro-1-(Imidazol-4-yl)glycerol 3-phosphate <=> 3-(Imidazol-4-yl)-2-oxopropyl phosphate + H2O (R03457, EC 4.2.1.19). Catalysed by imidazoleglycerol-phosphate dehydratase / histidinol-phosphatase: DSD31_08555.
7) 3-(Imidazol-4-yl)-2-oxopropyl phosphate <=> L-Histidinol phosphate. L-Histidinol phosphate + 2-Oxoglutarate <=> 3-(Imidazol-4-yl)-2-oxopropyl phosphate + L-Glutamate (R03243, EC 2.6.1.9). Catalysed by histidinol-phosphate aminotransferase: DSD31_08560.
8) L-Histidinol phosphate <=> L-Histidinol. L-Histidinol phosphate + H2O <=> L-Histidinol + Orthophosphate (R03013, EC 3.1.3.15). Catalysed by imidazoleglycerol-phosphate dehydratase / histidinol-phosphatase: DSD31_08555.
9) L-Histidinol <=> L-Histidinal. L-Histidinol + NAD+ <=> L-Histidinal + NADH + H+ (R03012, EC 1.1.1.23). Catalysed by histidinol dehydrogenase: hisD (DSD31_08565).
10) L-Histidinal <=> L-Histidine. L-Histidinal + H2O + NAD+ <=> L-Histidine + NADH + H+ (R01163, EC 1.1.1.23). Catalysed by histidinol dehydrogenase: hisD.

Riboflavin biosynthesis, plants and bacteria, GTP => riboflavin/FMN/FAD (module M00125, complete in this genome)
1) GTP <=> 2,5-Diamino-6-(5-phospho-D-ribosylamino)pyrimidin-4(3H)-one. GTP + 4 H2O <=> Formate + 2,5-Diamino-6-(5-phospho-D-ribosylamino)pyrimidin-4(3H)-one + 2 Orthophosphate (R00425, EC 3.5.4.25). Catalysed by GTP cyclohydrolase II: ribA (DSD31_14850).
2) 2,5-Diamino-6-(5-phospho-D-ribosylamino)pyrimidin-4(3H)-one <=> 5-Amino-6-(5'-phosphoribosylamino)uracil. 2,5-Diamino-6-(5-phospho-D-ribosylamino)pyrimidin-4(3H)-one + H2O <=> 5-Amino-6-(5'-phosphoribosylamino)uracil + Ammonia (R03459, EC 3.5.4.26). Catalysed by diaminohydroxyphosphoribosylaminopyrimidine deaminase / 5-amino-6-(5-phosphoribosylamino)uracil reductase: DSD31_19975.
3) 5-Amino-6-(5'-phosphoribosylamino)uracil <=> 5-Amino-6-(5'-phospho-D-ribitylamino)uracil. 5-Amino-6-(5'-phospho-D-ribitylamino)uracil + NADP+ <=> 5-Amino-6-(5'-phosphoribosylamino)uracil + NADPH + H+ (R03458, EC 1.1.1.193). Catalysed by diaminohydroxyphosphoribosylaminopyrimidine deaminase / 5-amino-6-(5-phosphoribosylamino)uracil reductase: DSD31_19975.
4) 5-Amino-6-(5'-phospho-D-ribitylamino)uracil <=> 5-Amino-6-(1-D-ribitylamino)uracil. 5-Amino-6-(5'-phospho-D-ribitylamino)uracil + H2O <=> 5-Amino-6-(1-D-ribitylamino)uracil + Orthophosphate (R07280, EC 3.1.3.104). Catalysed by FMN hydrolase / 5-amino-6-(5-phospho-D-ribitylamino)uracil phosphatase: DSD31_17230; FMN hydrolase / 5-amino-6-(5-phospho-D-ribitylamino)uracil phosphatase: DSD31_24825.
5) New starting compound: D-Ribulose 5-phosphate <=> L-3,4-Dihydroxybutan-2-one 4-phosphate. D-Ribulose 5-phosphate <=> L-3,4-Dihydroxybutan-2-one 4-phosphate + Formate (R07281, EC 4.1.99.12). Catalysed by 3,4-dihydroxy 2-butanone 4-phosphate synthase: ribB (DSD31_03510).
6) 5-Amino-6-(1-D-ribitylamino)uracil + L-3,4-Dihydroxybutan-2-one 4-phosphate <=> 6,7-Dimethyl-8-(D-ribityl)lumazine. 5-Amino-6-(1-D-ribitylamino)uracil + L-3,4-Dihydroxybutan-2-one 4-phosphate <=> 6,7-Dimethyl-8-(D-ribityl)lumazine + 2 H2O + Orthophosphate (R04457, EC 2.5.1.78). Catalysed by 6,7-dimethyl-8-ribityllumazine synthase: DSD31_09860, DSD31_19970.
7) 6,7-Dimethyl-8-(D-ribityl)lumazine <=> Riboflavin. 2 6,7-Dimethyl-8-(D-ribityl)lumazine <=> Riboflavin + 5-Amino-6-(1-D-ribitylamino)uracil (R00066, EC 2.5.1.9). Catalysed by riboflavin synthase: DSD31_11370.
8) Riboflavin <=> FMN. ATP + Riboflavin <=> ADP + FMN (R00549, EC 2.7.1.26). Catalysed by riboflavin kinase / FMN adenylyltransferase: DSD31_21795.
9) FMN <=> FAD. ATP + FMN <=> Diphosphate + FAD (R00161, EC 2.7.7.2). Catalysed by riboflavin kinase / FMN adenylyltransferase: DSD31_21795.

Menaquinone biosynthesis, chorismate (+ polyprenyl-PP) => menaquinol (module M00116, complete in this genome)
1) Chorismate <=> Isochorismate (R01717, EC 5.4.4.2). Catalysed by isochorismate synthase: DSD31_18560; menaquinone-specific isochorismate synthase: DSD31_07580.
2) Isochorismate <=> 2-Succinyl-5-enolpyruvyl-6-hydroxy-3-cyclohexene-1-carboxylate. Isochorismate + 2-Oxoglutarate <=> 2-Succinyl-5-enolpyruvyl-6-hydroxy-3-cyclohexene-1-carboxylate + CO2 (R08165, EC 2.2.1.9). Catalysed by 2-succinyl-5-enolpyruvyl-6-hydroxy-3-cyclohexene-1-carboxylate synthase: DSD31_07585.
3) 2-Succinyl-5-enolpyruvyl-6-hydroxy-3-cyclohexene-1-carboxylate <=> (1R,6R)-6-Hydroxy-2-succinylcyclohexa-2,4-diene-1-carboxylate. 2-Succinyl-5-enolpyruvyl-6-hydroxy-3-cyclohexene-1-carboxylate <=> (1R,6R)-6-Hydroxy-2-succinylcyclohexa-2,4-diene-1-carboxylate + Pyruvate (R08166, EC 4.2.99.20). Catalysed by 2-succinyl-6-hydroxy-2,4-cyclohexadiene-1-carboxylate synthase: DSD31_07590.
4) (1R,6R)-6-Hydroxy-2-succinylcyclohexa-2,4-diene-1-carboxylate <=> 2-Succinylbenzoate. 2-Succinylbenzoate + H2O <=> (1R,6R)-6-Hydroxy-2-succinylcyclohexa-2,4-diene-1-carboxylate (R04031, EC 4.2.1.113). Catalysed by o-succinylbenzoate synthase: DSD31_07600.
5) 2-Succinylbenzoate <=> 2-Succinylbenzoyl-CoA. ATP + 2-Succinylbenzoate + CoA <=> AMP + Diphosphate + 2-Succinylbenzoyl-CoA (R04030, EC 6.2.1.26). Catalysed by o-succinylbenzoate---CoA ligase: DSD31_07605.
6) 2-Succinylbenzoyl-CoA <=> 1,4-Dihydroxy-2-naphthoyl-CoA. 2-Succinylbenzoyl-CoA <=> 1,4-Dihydroxy-2-naphthoyl-CoA + H2O (R07263, EC 4.1.3.36). Catalysed by naphthoate synthase: DSD31_07595.
7) 1,4-Dihydroxy-2-naphthoyl-CoA <=> 1,4-Dihydroxy-2-naphthoate. 1,4-Dihydroxy-2-naphthoyl-CoA + H2O <=> 1,4-Dihydroxy-2-naphthoate + CoA (R07262, EC 3.1.2.28). Catalysed by 1,4-dihydroxy-2-naphthoyl-CoA hydrolase: DSD31_10585.
8) 1,4-Dihydroxy-2-naphthoate + all-trans-Polyprenyl diphosphate <=> Demethylmenaquinol. all-trans-Polyprenyl diphosphate + 1,4-Dihydroxy-2-naphthoate <=> Demethylmenaquinol + Diphosphate + CO2 (R10757, EC 2.5.1.74). Catalysed by 1,4-dihydroxy-2-naphthoate polyprenyltransferase: DSD31_25230.
9) Demethylmenaquinol <=> Menaquinol. Demethylmenaquinol + S-Adenosyl-L-methionine <=> Menaquinol + S-Adenosyl-L-homocysteine (R09736, EC 2.1.1.163). Catalysed by demethylmenaquinone methyltransferase / 2-methoxy-6-polyprenyl-1,4-benzoquinol methylase: DSD31_24730.

Ubiquinone biosynthesis, prokaryotes, chorismate (+ polyprenyl-PP) => ubiquinol (module M00117, complete in this genome)
1) Chorismate <=> 4-Hydroxybenzoate. 4-Hydroxybenzoate + Pyruvate <=> Chorismate (R01302, EC 4.1.3.40). Catalysed by chorismate lyase: DSD31_24225.
2) 4-Hydroxybenzoate + all-trans-Polyprenyl diphosphate <=> 4-Hydroxy-3-polyprenylbenzoate. all-trans-Polyprenyl diphosphate + 4-Hydroxybenzoate <=> 4-Hydroxy-3-polyprenylbenzoate + Diphosphate (R05000, EC 2.5.1.39). Catalysed by 4-hydroxybenzoate polyprenyltransferase: DSD31_24220.
3) 4-Hydroxy-3-polyprenylbenzoate <=> 2-Polyprenylphenol. 2-Polyprenylphenol + CO2 <=> 4-Hydroxy-3-polyprenylbenzoate (R04985, EC 4.1.1.98). Catalysed by 4-hydroxy-3-polyprenylbenzoate decarboxylase: DSD31_24690; flavin prenyltransferase: DSD31_07360.
4) 2-Polyprenylphenol <=> 2-Polyprenyl-6-hydroxyphenol. 2-Polyprenylphenol + NADPH + H+ + Oxygen <=> 2-Polyprenyl-6-hydroxyphenol + NADP+ + H2O (R08768, EC 1.14.13.240). Catalysed by 2-polyprenylphenol 6-hydroxylase: DSD31_04270.
5) 2-Polyprenyl-6-hydroxyphenol <=> 2-Polyprenyl-6-methoxyphenol. 2-Polyprenyl-6-hydroxyphenol + S-Adenosyl-L-methionine <=> 2-Polyprenyl-6-methoxyphenol + S-Adenosyl-L-homocysteine (R08769, EC 2.1.1.222). Catalysed by 2-polyprenyl-6-hydroxyphenyl methylase / 3-demethylubiquinone-9 3-methyltransferase: DSD31_07690.
6) 2-Polyprenyl-6-methoxyphenol <=> 2-Methoxy-6-all-trans-polyprenyl-1,4-benzoquinol. 2-Polyprenyl-6-methoxyphenol + Oxygen <=> 2-Methoxy-6-all-trans-polyprenyl-1,4-benzoquinol + H2O (R12658, EC 1.14.13.-). Catalysed by 2-octaprenyl-6-methoxyphenol hydroxylase: DSD31_04265.
7) 2-Methoxy-6-all-trans-polyprenyl-1,4-benzoquinol <=> 5-Methoxy-2-methyl-3-(all-trans-polyprenyl)benzene-1,4-diol. S-Adenosyl-L-methionine + 2-Methoxy-6-all-trans-polyprenyl-1,4-benzoquinol <=> S-Adenosyl-L-homocysteine + 5-Methoxy-2-methyl-3-(all-trans-polyprenyl)benzene-1,4-diol (R09737, EC 2.1.1.201). Catalysed by demethylmenaquinone methyltransferase / 2-methoxy-6-polyprenyl-1,4-benzoquinol methylase: DSD31_24730.
8) 5-Methoxy-2-methyl-3-(all-trans-polyprenyl)benzene-1,4-diol <=> 3-Demethylubiquinol. 5-Methoxy-2-methyl-3-(all-trans-polyprenyl)benzene-1,4-diol + Reduced acceptor + Oxygen <=> 3-Demethylubiquinol + Acceptor + H2O (R12067, EC 1.14.99.60). Catalysed by 3-demethoxyubiquinol 3-hydroxylase: DSD31_18160.
9) 3-Demethylubiquinol <=> Ubiquinol. S-Adenosyl-L-methionine + 3-Demethylubiquinol <=> S-Adenosyl-L-homocysteine + Ubiquinol (R12657, EC 2.1.1.64). Catalysed by 2-polyprenyl-6-hydroxyphenyl methylase / 3-demethylubiquinone-9 3-methyltransferase: DSD31_07690.

C5 isoprenoid biosynthesis, non-mevalonate pathway (module M00096, complete in this genome)
1) D-Glyceraldehyde 3-phosphate + Pyruvate <=> 1-Deoxy-D-xylulose 5-phosphate. Pyruvate + D-Glyceraldehyde 3-phosphate <=> 1-Deoxy-D-xylulose 5-phosphate + CO2 (R05636, EC 2.2.1.7). Catalysed by 1-deoxy-D-xylulose-5-phosphate synthase: DSD31_19945.
2) 1-Deoxy-D-xylulose 5-phosphate <=> 2-C-Methyl-D-erythritol 4-phosphate. 2-C-Methyl-D-erythritol 4-phosphate + NADP+ <=> 1-Deoxy-D-xylulose 5-phosphate + NADPH + H+ (R05688, EC 1.1.1.267). Catalysed by 1-deoxy-D-xylulose-5-phosphate reductoisomerase: DSD31_20920.
3) 2-C-Methyl-D-erythritol 4-phosphate <=> 4-(Cytidine 5'-diphospho)-2-C-methyl-D-erythritol. 2-C-Methyl-D-erythritol 4-phosphate + CTP <=> 4-(Cytidine 5'-diphospho)-2-C-methyl-D-erythritol + Diphosphate (R05633, EC 2.7.7.60). Catalysed by 2-C-methyl-D-erythritol 4-phosphate cytidylyltransferase: DSD31_05255.
4) 4-(Cytidine 5'-diphospho)-2-C-methyl-D-erythritol <=> 2-Phospho-4-(cytidine 5'-diphospho)-2-C-methyl-D-erythritol. 4-(Cytidine 5'-diphospho)-2-C-methyl-D-erythritol + ATP <=> 2-Phospho-4-(cytidine 5'-diphospho)-2-C-methyl-D-erythritol + ADP (R05634, EC 2.7.1.148). Catalysed by 4-diphosphocytidyl-2-C-methyl-D-erythritol kinase: DSD31_10180.
5) 2-Phospho-4-(cytidine 5'-diphospho)-2-C-methyl-D-erythritol <=> 2-C-Methyl-D-erythritol 2,4-cyclodiphosphate. 2-Phospho-4-(cytidine 5'-diphospho)-2-C-methyl-D-erythritol <=> 2-C-Methyl-D-erythritol 2,4-cyclodiphosphate + CMP (R05637, EC 4.6.1.12). Catalysed by 2-C-methyl-D-erythritol 2,4-cyclodiphosphate synthase: DSD31_05260.
6) 2-C-Methyl-D-erythritol 2,4-cyclodiphosphate <=> 1-Hydroxy-2-methyl-2-butenyl 4-diphosphate. 2-C-Methyl-D-erythritol 2,4-cyclodiphosphate + 2 Reduced ferredoxin <=> 1-Hydroxy-2-methyl-2-butenyl 4-diphosphate + H2O + 2 Oxidized ferredoxin (R08689, EC 1.17.7.1). Catalysed by (E)-4-hydroxy-3-methylbut-2-enyl-diphosphate synthase: DSD31_06645. Alternatively: 1-Hydroxy-2-methyl-2-butenyl 4-diphosphate + H2O + Oxidized flavodoxin <=> 2-C-Methyl-D-erythritol 2,4-cyclodiphosphate + Reduced flavodoxin (R10859, EC 1.17.7.3). Catalysed by (E)-4-hydroxy-3-methylbut-2-enyl-diphosphate synthase: DSD31_06645.
7) 1-Hydroxy-2-methyl-2-butenyl 4-diphosphate <=> Isopentenyl diphosphate. 1-Hydroxy-2-methyl-2-butenyl 4-diphosphate + 2 Reduced ferredoxin + 2 H+ <=> Isopentenyl diphosphate + 2 Oxidized ferredoxin + H2O (R05884, EC 1.17.7.4). Catalysed by 4-hydroxy-3-methylbut-2-en-1-yl diphosphate reductase: DSD31_21775.
8) Isopentenyl diphosphate <=> Dimethylallyl diphosphate (R01123, EC 5.3.3.2). Catalysed by isopentenyl-diphosphate Delta-isomerase: DSD31_04380.

Siroheme biosynthesis, glutamyl-tRNA => siroheme (module M00846, complete in this genome)
1) L-Glutamyl-tRNA(Glu) <=> (S)-4-Amino-5-oxopentanoate. Reaction R04109 (DSD31_10190), as in step 2 of module M00121.
2) (S)-4-Amino-5-oxopentanoate <=> 5-Aminolevulinate. Reaction R02272 (hemL), as in step 3 of module M00121.
3) 5-Aminolevulinate <=> Porphobilinogen. Reaction R00036 (DSD31_20245), as in step 4 of module M00121.
4) Porphobilinogen <=> Hydroxymethylbilane. Reaction R00084 (DSD31_24860), as in step 5 of module M00121.
5) Hydroxymethylbilane <=> Uroporphyrinogen III. Reaction R03165 (DSD31_24865), as in step 6 of module M00121.
6) Uroporphyrinogen III <=> Precorrin 2. 2 S-Adenosyl-L-methionine + Uroporphyrinogen III <=> 2 S-Adenosyl-L-homocysteine + Precorrin 2 (R03194, EC 2.1.1.107). Catalysed by uroporphyrin-III C-methyltransferase / precorrin-2 dehydrogenase / sirohydrochlorin ferrochelatase: cobA (DSD31_02010), cobA (DSD31_05225); uroporphyrin-III C-methyltransferase: DSD31_24870.
7) Precorrin 2 <=> Sirohydrochlorin. Precorrin 2 + NAD+ <=> Sirohydrochlorin + NADH + H+ (R03947, EC 1.3.1.76). Catalysed by uroporphyrin-III C-methyltransferase / precorrin-2 dehydrogenase / sirohydrochlorin ferrochelatase: cobA.
8) Sirohydrochlorin <=> Siroheme. Siroheme + 2 H+ <=> Fe2+ + Sirohydrochlorin (R02864, EC 4.99.1.4). Catalysed by uroporphyrin-III C-methyltransferase / precorrin-2 dehydrogenase / sirohydrochlorin ferrochelatase: cobA.

Ubiquinone biosynthesis, O2-independent, prokaryotes, chorismate (+ polyprenyl-PP) => ubiquinol (module M00989, complete in this genome)
1) Chorismate <=> 4-Hydroxybenzoate. Reaction R01302 (DSD31_24225), as in step 1 of module M00117.
2) 4-Hydroxybenzoate + all-trans-Polyprenyl diphosphate <=> 4-Hydroxy-3-polyprenylbenzoate. Reaction R05000 (DSD31_24220), as in step 2 of module M00117.
3) 4-Hydroxy-3-polyprenylbenzoate <=> 2-Polyprenylphenol. Reaction R04985 (DSD31_24690, DSD31_07360), as in step 3 of module M00117.
4) 2-Polyprenylphenol <=> 2-Polyprenyl-6-hydroxyphenol. 2-Polyprenylphenol + Prephenate + Acceptor <=> 2-Polyprenyl-6-hydroxyphenol + Phenylpyruvate + CO2 + Reduced acceptor (R13439, EC 1.97.1.15). Catalysed by 2-(all-trans-polyprenyl)phenol 6-hydroxylase (prephenate) UbiU: DSD31_03005; 2-(all-trans-polyprenyl)phenol 6-hydroxylase (prephenate) UbiV: DSD31_03000.
5) 2-Polyprenyl-6-hydroxyphenol <=> 2-Polyprenyl-6-methoxyphenol. Reaction R08769 (DSD31_07690), as in step 5 of module M00117.
6) 2-Polyprenyl-6-methoxyphenol <=> 2-Methoxy-6-all-trans-polyprenyl-1,4-benzoquinol. 2-Polyprenyl-6-methoxyphenol + Prephenate + Acceptor <=> 2-Methoxy-6-all-trans-polyprenyl-1,4-benzoquinol + Phenylpyruvate + CO2 + Reduced acceptor (R13440, EC 1.97.1.15). Catalysed by 2-(all-trans-polyprenyl)phenol 6-hydroxylase (prephenate) UbiU: DSD31_03005; 2-(all-trans-polyprenyl)phenol 6-hydroxylase (prephenate) UbiV: DSD31_03000.
7) 2-Methoxy-6-all-trans-polyprenyl-1,4-benzoquinol <=> 5-Methoxy-2-methyl-3-(all-trans-polyprenyl)benzene-1,4-diol. Reaction R09737 (DSD31_24730), as in step 7 of module M00117.
8) 5-Methoxy-2-methyl-3-(all-trans-polyprenyl)benzene-1,4-diol <=> 3-Demethylubiquinol. 5-Methoxy-2-methyl-3-(all-trans-polyprenyl)benzene-1,4-diol + Prephenate + Acceptor <=> 3-Demethylubiquinol + Phenylpyruvate + CO2 + Reduced acceptor (R13441, EC 1.97.1.15). Catalysed by 2-(all-trans-polyprenyl)phenol 6-hydroxylase (prephenate) UbiU: DSD31_03005; 2-(all-trans-polyprenyl)phenol 6-hydroxylase (prephenate) UbiV: DSD31_03000.
9) 3-Demethylubiquinol <=> Ubiquinol. Reaction R12657 (DSD31_07690), as in step 9 of module M00117.

Shikimate pathway, phosphoenolpyruvate + erythrose-4P => chorismate (module M00022, complete in this genome)
1) Phosphoenolpyruvate + D-Erythrose 4-phosphate <=> 2-Dehydro-3-deoxy-D-arabino-heptonate 7-phosphate. Phosphoenolpyruvate + D-Erythrose 4-phosphate + H2O <=> 2-Dehydro-3-deoxy-D-arabino-heptonate 7-phosphate + Orthophosphate (R01826, EC 2.5.1.54). Catalysed by 3-deoxy-7-phosphoheptulonate synthase: DSD31_06225, DSD31_10555, DSD31_17775.
2) 2-Dehydro-3-deoxy-D-arabino-heptonate 7-phosphate <=> 3-Dehydroquinate. 2-Dehydro-3-deoxy-D-arabino-heptonate 7-phosphate <=> 3-Dehydroquinate + Orthophosphate (R03083, EC 4.2.3.4). Catalysed by 3-dehydroquinate synthase: DSD31_01980.
3) 3-Dehydroquinate <=> 3-Dehydroshikimate. 3-Dehydroquinate <=> 3-Dehydroshikimate + H2O (R03084, EC 4.2.1.10). Catalysed by 3-dehydroquinate dehydratase I: DSD31_21515; 3-dehydroquinate dehydratase II: aroQ (DSD31_02495).
4) 3-Dehydroshikimate <=> Shikimate. Shikimate + NADP+ <=> 3-Dehydroshikimate + NADPH + H+ (R02413, EC 1.1.1.25). Catalysed by shikimate dehydrogenase: DSD31_02400.
5) Shikimate <=> Shikimate 3-phosphate. ATP + Shikimate <=> ADP + Shikimate 3-phosphate (R02412, EC 2.7.1.71). Catalysed by shikimate kinase: DSD31_01975, DSD31_20155.
6) Shikimate 3-phosphate <=> 5-O-(1-Carboxyvinyl)-3-phosphoshikimate. Phosphoenolpyruvate + Shikimate 3-phosphate <=> Orthophosphate + 5-O-(1-Carboxyvinyl)-3-phosphoshikimate (R03460, EC 2.5.1.19). Catalysed by 3-phosphoshikimate 1-carboxyvinyltransferase: aroA (DSD31_16845).
7) 5-O-(1-Carboxyvinyl)-3-phosphoshikimate <=> Chorismate. 5-O-(1-Carboxyvinyl)-3-phosphoshikimate <=> Chorismate + Orthophosphate (R01714, EC 4.2.3.5). Catalysed by chorismate synthase: DSD31_07245.

Tryptophan biosynthesis, chorismate => tryptophan (module M00023, complete in this genome)
1) Chorismate <=> Anthranilate. Chorismate + Ammonia <=> Anthranilate + Pyruvate + H2O (R00985, EC 4.1.3.27). Catalysed by anthranilate synthase component I: DSD31_14940; anthranilate synthase/phosphoribosyltransferase: DSD31_14945. Alternatively: Chorismate + L-Glutamine <=> Anthranilate + Pyruvate + L-Glutamate (R00986, EC 4.1.3.27). Catalysed by anthranilate synthase component I: DSD31_14940; anthranilate synthase/phosphoribosyltransferase: DSD31_14945.
2) Anthranilate <=> N-(5-Phospho-D-ribosyl)anthranilate. N-(5-Phospho-D-ribosyl)anthranilate + Diphosphate <=> Anthranilate + 5-Phospho-alpha-D-ribose 1-diphosphate (R01073, EC 2.4.2.18). Catalysed by anthranilate synthase/phosphoribosyltransferase: DSD31_14945.
3) N-(5-Phospho-D-ribosyl)anthranilate <=> 1-(2-Carboxyphenylamino)-1-deoxy-D-ribulose 5-phosphate (R03509, EC 5.3.1.24). Catalysed by indole-3-glycerol phosphate synthase / phosphoribosylanthranilate isomerase: DSD31_14950.
4) 1-(2-Carboxyphenylamino)-1-deoxy-D-ribulose 5-phosphate <=> Indoleglycerol phosphate. 1-(2-Carboxyphenylamino)-1-deoxy-D-ribulose 5-phosphate <=> Indoleglycerol phosphate + CO2 + H2O (R03508, EC 4.1.1.48). Catalysed by indole-3-glycerol phosphate synthase / phosphoribosylanthranilate isomerase: DSD31_14950.
5) Indoleglycerol phosphate <=> L-Tryptophan. L-Serine + Indoleglycerol phosphate <=> L-Tryptophan + D-Glyceraldehyde 3-phosphate + H2O (R02722, EC 4.2.1.20). Catalysed by tryptophan synthase alpha chain: DSD31_14960; tryptophan synthase beta chain: trpB (DSD31_14955).

Glyoxylate cycle (module M00012, complete in this genome)
1) Acetyl-CoA + Oxaloacetate <=> Citrate. Citrate + CoA <=> Acetyl-CoA + H2O + Oxaloacetate (R00351, EC 2.3.3.1). Catalysed by citrate synthase: DSD31_17935, DSD31_19295.
2) Citrate <=> cis-Aconitate. Citrate <=> cis-Aconitate + H2O (R01325, EC 4.2.1.3). Catalysed by aconitate hydratase: acnA (DSD31_14855); aconitate hydratase 2 / 2-methylisocitrate dehydratase: acnB (DSD31_21255).
3) cis-Aconitate <=> Isocitrate. Isocitrate <=> cis-Aconitate + H2O (R01900, EC 4.2.1.3). Catalysed by aconitate hydratase: acnA; aconitate hydratase 2 / 2-methylisocitrate dehydratase: acnB.
4) Isocitrate <=> Glyoxylate. Isocitrate <=> Succinate + Glyoxylate (R00479, EC 4.1.3.1). Catalysed by isocitrate/methylisocitrate lyase: DSD31_24385.
5) Acetyl-CoA + Glyoxylate <=> (S)-Malate. (S)-Malate + CoA <=> Acetyl-CoA + H2O + Glyoxylate (R00472, EC 2.3.3.9). Catalysed by malate synthase: DSD31_24390.
6) (S)-Malate <=> Oxaloacetate. (S)-Malate + NAD+ <=> Oxaloacetate + NADH + H+ (R00342, EC 1.1.1.37). Catalysed by malate dehydrogenase: DSD31_02600.

Threonine biosynthesis, aspartate => homoserine => threonine (module M00018, complete in this genome)
1) L-Aspartate <=> 4-Phospho-L-aspartate. ATP + L-Aspartate <=> ADP + 4-Phospho-L-aspartate (R00480, EC 2.7.2.4). Catalysed by aspartate kinase: lysC (DSD31_24295); bifunctional aspartokinase / homoserine dehydrogenase 1: DSD31_21885; bifunctional aspartokinase / homoserine dehydrogenase 2: DSD31_25185.
2) 4-Phospho-L-aspartate <=> L-Aspartate 4-semialdehyde. L-Aspartate 4-semialdehyde + Orthophosphate + NADP+ <=> 4-Phospho-L-aspartate + NADPH + H+ (R02291, EC 1.2.1.11). Catalysed by aspartate-semialdehyde dehydrogenase: asd (DSD31_01780).
3) L-Aspartate 4-semialdehyde <=> L-Homoserine. L-Homoserine + NAD+ <=> L-Aspartate 4-semialdehyde + NADH + H+ (R01773, EC 1.1.1.3). Catalysed by bifunctional aspartokinase / homoserine dehydrogenase 1: DSD31_21885; bifunctional aspartokinase / homoserine dehydrogenase 2: DSD31_25185. Alternatively: L-Homoserine + NADP+ <=> L-Aspartate 4-semialdehyde + NADPH + H+ (R01775, EC 1.1.1.3). Catalysed by bifunctional aspartokinase / homoserine dehydrogenase 1: DSD31_21885; bifunctional aspartokinase / homoserine dehydrogenase 2: DSD31_25185.
4) L-Homoserine <=> O-Phospho-L-homoserine. ATP + L-Homoserine <=> ADP + O-Phospho-L-homoserine (R01771, EC 2.7.1.39). Catalysed by homoserine kinase: DSD31_21880.
5) O-Phospho-L-homoserine <=> L-Threonine. O-Phospho-L-homoserine + H2O <=> L-Threonine + Orthophosphate (R01466, EC 4.2.3.1). Catalysed by threonine synthase: DSD31_21875.

Pantothenate biosynthesis, valine/L-aspartate => pantothenate (module M00119, complete in this genome)
1) L-Valine <=> 3-Methyl-2-oxobutanoic acid. Reaction R01214 (ilvE), as in step 5 of module M00019.
2) 3-Methyl-2-oxobutanoic acid <=> 2-Dehydropantoate. 5,10-Methylenetetrahydrofolate + 3-Methyl-2-oxobutanoic acid + H2O <=> Tetrahydrofolate + 2-Dehydropantoate (R01226, EC 2.1.2.11). Catalysed by 3-methyl-2-oxobutanoate hydroxymethyltransferase: panB (DSD31_21160).
3) 2-Dehydropantoate <=> (R)-Pantoate. (R)-Pantoate + NADP+ <=> 2-Dehydropantoate + NADPH + H+ (R02472, EC 1.1.1.169). Catalysed by 2-dehydropantoate 2-reductase: DSD31_14190, DSD31_19920.
4) New starting compound: L-Aspartate <=> beta-Alanine. L-Aspartate <=> beta-Alanine + CO2 (R00489, EC 4.1.1.11). Catalysed by aspartate 1-decarboxylase: panD (DSD31_21170).
5) (R)-Pantoate + beta-Alanine <=> Pantothenate. ATP + (R)-Pantoate + beta-Alanine <=> AMP + Diphosphate + Pantothenate (R02473, EC 6.3.2.1). Catalysed by pantoate--beta-alanine ligase: DSD31_21165.

Leucine biosynthesis, 2-oxoisovalerate => 2-oxoisocaproate (module M00432, complete in this genome)
1) 3-Methyl-2-oxobutanoic acid + Acetyl-CoA <=> alpha-Isopropylmalate. alpha-Isopropylmalate + CoA <=> Acetyl-CoA + 3-Methyl-2-oxobutanoic acid + H2O (R01213, EC 2.3.3.13). Catalysed by 2-isopropylmalate synthase: leuA (DSD31_05640), DSD31_21495.
2) alpha-Isopropylmalate <=> (2R,3S)-3-Isopropylmalate. alpha-Isopropylmalate <=> 2-Isopropylmaleate + H2O (R03968, EC 4.2.1.33). Catalysed by 3-isopropylmalate/(R)-2-methylmalate dehydratase large subunit: leuC (DSD31_21505); 3-isopropylmalate/(R)-2-methylmalate dehydratase small subunit: leuD (DSD31_21510). Then: (2R,3S)-3-Isopropylmalate <=> 2-Isopropylmaleate + H2O (R04001, EC 4.2.1.33). Catalysed by 3-isopropylmalate/(R)-2-methylmalate dehydratase large subunit: leuC; 3-isopropylmalate/(R)-2-methylmalate dehydratase small subunit: leuD.
3) (2R,3S)-3-Isopropylmalate => 4-Methyl-2-oxopentanoate. (2R,3S)-3-Isopropylmalate + NAD+ <=> (2S)-2-Isopropyl-3-oxosuccinate + NADH + H+ (R04426, EC 1.1.1.85). Catalysed by 3-isopropylmalate dehydrogenase: leuB (DSD31_21500). Then: 4-Methyl-2-oxopentanoate + CO2 <=> (2S)-2-Isopropyl-3-oxosuccinate (R01652). Non-enzymatic.

dTDP-L-Rha biosynthesis, Glc-1P => dTDP-L-Rha (module M00793, complete in this genome)
1) D-Glucose 1-phosphate <=> dTDP-glucose. dTTP + D-Glucose 1-phosphate <=> Diphosphate + dTDP-glucose (R02328, EC 2.7.7.24). Catalysed by glucose-1-phosphate thymidylyltransferase: rfbA (DSD31_08500).
